One subsystem of pseudomodel (karthik1290/Metrec), a genome-scale metabolic model of Pseudomonas aeruginosa PAO1: 11 reactions and 29 genes.

reaction | equation | compartment | EC | gene rule | PMID
3-aminopropanaldehyde dehydrogenase | H2O + 3-aminopropanaldehyde + NAD+ → H+ + NADH + beta-Alanine | cytoplasm or cytosol | - | PA5312 | -
aminobutyraldehyde dehydrogenase | H2O + NAD+ + 4-Aminobutanal → 2 H+ + NADH + 4-Aminobutanoate | cytoplasm or cytosol | 1.2.1.19 | PA0219 or PA5312 | -
4-aminobutyrate transaminase | 4-Aminobutanoate + 2-Oxoglutarate → L-Glutamate + Succinic semialdehyde | cytoplasm or cytosol | 2.6.1.19 | PA0266 | -
succinate-semialdehyde dehydrogenase (NADP) | H2O + NADP+ + Succinic semialdehyde ⇌ 2 H+ + NADPH + Succinate | cytoplasm or cytosol | 1.2.1.16 | gabD [PA0265] | -
arginase | H2O + L-Arginine → L-Ornithine + Urea | cytoplasm or cytosol | 3.5.3.1 | gbuA [PA1421] or gpuA [PA0288] or PA3175 | -
L-asparaginase | H2O + L-Asparagine → Ammonium + L-Aspartate | cytoplasm or cytosol | 3.5.1.1 | ansB [PA1337] or ansA [PA2253] | -
L-aspartase | L-Aspartate → Ammonium + Fumarate | cytoplasm or cytosol | 4.3.1.1 | aspA [PA5429] | -
D-amino acid oxidase | H2O + O2 + D-Alanine → Hydrogen peroxide + Ammonium + Pyruvate | cytoplasm or cytosol | 1.4.3.3 | PA0534 or PA5145 or PA3456 or PA4548 or PA1565 or PA3424 or PA1567 or PA1267 or hcnC [PA2195] or dauA [PA3863] or PA2776 or PA1918 or PA1028 or PA1489 or PA5309 | -
L-glutamate 5-semialdehyde dehydrogenase | H2O + NAD+ + L-Glutamate 5-semialdehyde → 2 H+ + NADH + L-Glutamate | cytoplasm or cytosol | 1.5.1.12 | putA [PA0782] | -
D-serine deaminase | D-Serine → Ammonium + Pyruvate | cytoplasm or cytosol | 4.3.1.18 | dsdA [PA3357] | -
L-serine deaminase | L-Serine → Ammonium + Pyruvate | cytoplasm or cytosol | 4.3.1.17 | sdaB [PA5379] or sdaA [PA2443] | -

Subsystem: Amino Acid Degradation